A KEGG organism pathway
Organism: Leeuwenhoekiella obamensis FRT2
Projected from a reference pathway through KEGG orthologs, so not all of it need apply to this organism.
Only part of this genome's gene assignments is listed here.

[Reactions]
  2-Oxoglutarate => Succinyl-CoA. 2-Oxoglutarate + CoA + NAD+ <=> Succinyl-CoA + CO2 + NADH + H+ (R08549, EC 1.2.1.105). Catalysed by dihydrolipoyl dehydrogenase: lpdA_1 (FRT2_14490), lpdA_2 (FRT2_15880).
  2-Oxoadipate => Glutaryl-CoA. 2-Oxoadipate + CoA + NAD+ <=> Glutaryl-CoA + CO2 + NADH + H+ (R01933, EC 1.2.1.-). Catalysed by dihydrolipoyl dehydrogenase: lpdA_1, lpdA_2.
  Pyruvate => Acetyl-CoA. Pyruvate + CoA + NAD+ <=> Acetyl-CoA + CO2 + NADH + H+ (R00209, EC 1.2.1.104). Catalysed by dihydrolipoyl dehydrogenase: lpdA_1, lpdA_2.
  3-Methyl-2-oxobutanoic acid => 2-Methylpropanoyl-CoA. 3-Methyl-2-oxobutanoic acid + CoA + NAD+ <=> 2-Methylpropanoyl-CoA + CO2 + NADH + H+ (R01210, EC 1.2.1.25). Catalysed by dihydrolipoyl dehydrogenase: lpdA_1, lpdA_2.
  (S)-3-Methyl-2-oxopentanoic acid => (S)-2-Methylbutanoyl-CoA. (S)-3-Methyl-2-oxopentanoic acid + CoA + NAD+ <=> (S)-2-Methylbutanoyl-CoA + CO2 + NADH + H+ (R03171, EC 1.2.1.25). Catalysed by dihydrolipoyl dehydrogenase: lpdA_1, lpdA_2.
  4-Methyl-2-oxopentanoate => 3-Methylbutanoyl-CoA. 4-Methyl-2-oxopentanoate + CoA + NAD+ <=> 3-Methylbutanoyl-CoA + CO2 + NADH + H+ (R01651, EC 1.2.1.25). Catalysed by dihydrolipoyl dehydrogenase: lpdA_1, lpdA_2.

Name of this pathway: 2-Oxocarboxylic acid metabolism - Leeuwenhoekiella obamensis FRT2
KEGG pathway lom01210
Class: Pathway map
